One subsystem of AGORA2 Pantoea agglomerans 299R, a genome-scale metabolic model of Pantoea agglomerans 299R, version 2.01: 119 reactions and 13 genes.
Reactions are grouped by the subsystem they have in other AGORA2 strains.

reaction | equation | compartment | EC | gene rule | PMID
2-methylpropionyl-ACPmalonyl-[acyl-carrier-protein] C-acyltransferase (decarboxylating) | 2-methylpropionyl-ACP,isobutyryl-ACP + H+ + Malonyl-[acyl-carrier protein] -> 4-methyl-3-oxo-pentanoyl-ACP + acyl carrier protein + CO2 | cytoplasm | 2.3.1.41 | F385_RS04545 and (F385_RS04525 or F385_RS07410) | -
4-methyl-3-oxo-pentanoyl-ACPNADP+ oxidoreductase | 4-methyl-3-oxo-pentanoyl-ACP + H+ + NADPH <-> 4-methyl-3-hydroxy-pentanoyl-ACP + NADP+ | cytoplasm | 1.1.1.100 | F385_RS04535 or F385_RS00080 or F385_RS17850 or F385_RS18805 or F385_RS00880 | -
acyl-[acyl-carrier-protein] synthetase  (n-C12:0) | acyl carrier protein + ATP + laurate -> AMP + Dodecanoyl-ACP (n-C12:0ACP) + Diphosphate | cytoplasm | 6.2.1.20 | - | -
3-oxoacyl-[acyl-carrier-protein] synthase (n-C14:0) | Dodecanoyl-ACP (n-C12:0ACP) + H+ + Malonyl-[acyl-carrier protein] -> 3-Oxotetradecanoyl-[acyl-carrier protein] + acyl carrier protein + CO2 | cytoplasm | 2.3.1.41 | (F385_RS04545 and (F385_RS04525 or F385_RS07410)) or F385_RS17750 | -
3-oxoacyl-[acyl-carrier-protein] reductase (n-C14:0) | 3-Oxotetradecanoyl-[acyl-carrier protein] + H+ + NADPH <-> (R)-3-Hydroxytetradecanoyl-[acyl-carrier protein] + NADP+ | cytoplasm | 1.1.1.100 | F385_RS17850 or F385_RS00080 or F385_RS04535 or F385_RS18805 or F385_RS00880 | -
3-methylbutanoyl-ACPmalonyl-[acyl-carrier-protein] C-acyltransferase (decarboxylating) | 3-methylbutanoyl-ACP,isovaleryl-ACP + H+ + Malonyl-[acyl-carrier protein] -> 5-methyl-3-oxo-hexanoyl-ACP + acyl carrier protein + CO2 | cytoplasm | 2.3.1.41 | (F385_RS07410 or F385_RS04525) and F385_RS04545 | -
5-methyl-3-oxo-hexanoyl-ACPNADP+ oxidoreductase | 5-methyl-3-oxo-hexanoyl-ACP + H+ + NADPH <-> 5-methyl-3-hydroxy-hexanoyl-ACP + NADP+ | cytoplasm | 1.1.1.100 | F385_RS18805 or F385_RS00880 or F385_RS04535 or F385_RS00080 or F385_RS17850 | -
5-methyl-3-hydroxy-hexanoyl-ACP hydro-lyase | 5-methyl-3-hydroxy-hexanoyl-ACP -> 5-methyl-trans-hex-2-enoyl-ACP + H2O | cytoplasm | 4.2.1.59 | - | -
5-methyl-trans-hex-2-enoyl-ACPNAD+ oxidoreductase (A-specific) | 5-methyl-trans-hex-2-enoyl-ACP + H+ + NADH -> 5-methyl-hexanoyl-ACP + NAD+ | cytoplasm | 1.3.1.9 | F385_RS16345 | -
5-methyl-hexanoyl-ACPmalonyl-[acyl-carrier-protein] C-acyltransferase (decarboxylating) | 5-methyl-hexanoyl-ACP + H+ + Malonyl-[acyl-carrier protein] -> 7-methyl-3-oxo-octanoyl-ACP + acyl carrier protein + CO2 | cytoplasm | 2.3.1.41 | (F385_RS07410 or F385_RS04525) and F385_RS04545 | -
7-methyl-3-oxo-octanoyl-ACPNADP+ oxidoreductase | 7-methyl-3-oxo-octanoyl-ACP + H+ + NADPH <-> 7-methyl-3-hydroxy-octanoyl-ACP + NADP+ | cytoplasm | 1.1.1.100 | F385_RS18805 or F385_RS00880 or F385_RS04535 or F385_RS17850 or F385_RS00080 | -
7-methyl-3-hydroxy-octanoyl-ACP hydro-lyase | 7-methyl-3-hydroxy-octanoyl-ACP -> 7-methyl-trans-oct-2-enoyl-ACP + H2O | cytoplasm | 4.2.1.59 | - | -
7-methyl-trans-oct-2-enoyl-ACPNAD+ oxidoreductase (A-specific) | 7-methyl-trans-oct-2-enoyl-ACP + H+ + NADH -> 7-methyl-octanoyl-ACP + NAD+ | cytoplasm | 1.3.1.9 | F385_RS16345 | -
7-methyl-octanoyl-ACPmalonyl-[acyl-carrier-protein] C-acyltransferase (decarboxylating) | 7-methyl-octanoyl-ACP + H+ + Malonyl-[acyl-carrier protein] -> 9-methyl-3-oxo-decanoyl-ACP + acyl carrier protein + CO2 | cytoplasm | 2.3.1.41 | F385_RS04545 and (F385_RS04525 or F385_RS07410) | -
9-methyl-3-oxo-decanoyl-ACPNADP+ oxidoreductase | 9-methyl-3-oxo-decanoyl-ACP + H+ + NADPH <-> 9-methyl-3-hydroxy-decanoyl-ACP + NADP+ | cytoplasm | 1.1.1.100 | F385_RS18805 or F385_RS00880 or F385_RS04535 or F385_RS00080 or F385_RS17850 | -
9-methyl-3-hydroxy-decanoyl-ACP hydro-lyase | 9-methyl-3-hydroxy-decanoyl-ACP -> 9-methyl-trans-dec-2-enoyl-ACP + H2O | cytoplasm | 4.2.1.59 | - | -
9-methyl-trans-dec-2-enoyl-ACPNAD+ oxidoreductase (A-specific) | 9-methyl-trans-dec-2-enoyl-ACP + H+ + NADH -> 9-methyl-decanoyl-ACP + NAD+ | cytoplasm | 1.3.1.9 | F385_RS16345 | -
9-methyl-decanoyl-ACPmalonyl-[acyl-carrier-protein] C-acyltransferase (decarboxylating) | 9-methyl-decanoyl-ACP + H+ + Malonyl-[acyl-carrier protein] -> 11-methyl-3-oxo-dodecanoyl-ACP + acyl carrier protein + CO2 | cytoplasm | 2.3.1.41 | (F385_RS07410 or F385_RS04525) and F385_RS04545 | -
11-methyl-3-oxo-dodecanoyl-ACPNADP+ oxidoreductase | 11-methyl-3-oxo-dodecanoyl-ACP + H+ + NADPH <-> 11-methyl-3-hydroxy-dodecanoyl-ACP + NADP+ | cytoplasm | 1.1.1.100 | F385_RS18805 or F385_RS00880 or F385_RS17850 or F385_RS00080 or F385_RS04535 | -
11-methyl-3-hydroxy-dodecanoyl-ACP hydro-lyase | 11-methyl-3-hydroxy-dodecanoyl-ACP -> 11-methyl-trans-dodec-2-enoyl-ACP + H2O | cytoplasm | 4.2.1.59 | - | -
11-methyl-trans-dodec-2-enoyl-ACPNAD+ oxidoreductase (A-specific) | 11-methyl-trans-dodec-2-enoyl-ACP + H+ + NADH -> 11-methyl-dodecanoyl-ACP + NAD+ | cytoplasm | 1.3.1.9 | F385_RS16345 | -
11-methyl-dodecanoyl-ACPmalonyl-[acyl-carrier-protein] C-acyltransferase (decarboxylating) | 11-methyl-dodecanoyl-ACP + H+ + Malonyl-[acyl-carrier protein] -> 13-methyl-3-oxo-tetra-decanoyl-ACP + acyl carrier protein + CO2 | cytoplasm | 2.3.1.41 | (F385_RS07410 or F385_RS04525) and F385_RS04545 | -
13-methyl-3-oxo-tetra-decanoyl-ACPNADP+ oxidoreductase | 13-methyl-3-oxo-tetra-decanoyl-ACP + H+ + NADPH <-> 13-methyl-3-hydroxy-tetra-decanoyl-ACP + NADP+ | cytoplasm | 1.1.1.100 | F385_RS00080 or F385_RS17850 or F385_RS04535 or F385_RS18805 or F385_RS00880 | -
13-methyl-3-hydroxy-tetra-decanoyl-ACP hydro-lyase | 13-methyl-3-hydroxy-tetra-decanoyl-ACP -> 13-methyl-trans-tetra-dec-2-enoyl-ACP + H2O | cytoplasm | 4.2.1.59 | - | -
13-methyl-trans-tetra-dec-2-enoyl-ACPNAD+ oxidoreductase (A-specific) | 13-methyl-trans-tetra-dec-2-enoyl-ACP + H+ + NADH -> 13-methyl-tetra-decanoyl-ACP + NAD+ | cytoplasm | 1.3.1.9 | F385_RS16345 | -
13-methyl-tetra-decanoyl-ACPmalonyl-[acyl-carrier-protein] C-acyltransferase (decarboxylating) | 13-methyl-tetra-decanoyl-ACP + H+ + Malonyl-[acyl-carrier protein] -> 15-methyl-3-oxo-hexa-decanoyl-ACP + acyl carrier protein + CO2 | cytoplasm | 2.3.1.41 | (F385_RS04525 or F385_RS07410) and F385_RS04545 | -
15-methyl-3-oxo-hexa-decanoyl-ACPNADP+ oxidoreductase | 15-methyl-3-oxo-hexa-decanoyl-ACP + H+ + NADPH <-> 15-methyl-3-hydroxy-hexa-decanoyl-ACP + NADP+ | cytoplasm | 1.1.1.100 | F385_RS00880 or F385_RS18805 or F385_RS04535 or F385_RS17850 or F385_RS00080 | -
15-methyl-3-hydroxy-hexa-decanoyl-ACP hydro-lyase | 15-methyl-3-hydroxy-hexa-decanoyl-ACP -> 15-methyl-trans-hexa-dec-2-enoyl-ACP + H2O | cytoplasm | 4.2.1.59 | - | -
15-methyl-trans-hexa-dec-2-enoyl-ACPNAD+ oxidoreductase (A-specific) | 15-methyl-trans-hexa-dec-2-enoyl-ACP + H+ + NADH -> 15-methyl-hexa-decanoyl-ACP + NAD+ | cytoplasm | 1.3.1.9 | F385_RS16345 | -
4-methyl-3-oxo-hexanoyl-ACPmalonyl-[acyl-carrier-protein] C-acyltransferase (decarboxylating) | 2-methylbutanoyl-ACP,2-methylbutyryl-ACP + H+ + Malonyl-[acyl-carrier protein] -> 4-methyl-3-oxo-hexanoyl-ACP + acyl carrier protein + CO2 | cytoplasm | 2.3.1.41 | F385_RS04545 and (F385_RS07410 or F385_RS04525) | -
4-methyl-3-oxo-hexanoyl-ACPNADP+ oxidoreductase | 4-methyl-3-oxo-hexanoyl-ACP + H+ + NADPH <-> 4-methyl-3-hydroxy-hexanoyl-ACP + NADP+ | cytoplasm | 1.1.1.100 | F385_RS00080 or F385_RS17850 or F385_RS04535 or F385_RS00880 or F385_RS18805 | -
4-methyl-3-hydroxy-hexanoyl-ACP hydro-lyase | 4-methyl-3-hydroxy-hexanoyl-ACP -> 4-methyl-trans-hex-2-enoyl-ACP + H2O | cytoplasm | 4.2.1.59 | - | -
4-methyl-trans-hex-2-enoyl-ACPNAD+ oxidoreductase (A-specific) | 4-methyl-trans-hex-2-enoyl-ACP + H+ + NADH -> 4-methyl-hexanoyl-ACP + NAD+ | cytoplasm | 1.3.1.9 | F385_RS16345 | -
4-methyl-hexanoyl-ACPmalonyl-[acyl-carrier-protein] C-acyltransferase (decarboxylating) | 4-methyl-hexanoyl-ACP + H+ + Malonyl-[acyl-carrier protein] -> 6-methyl-3-oxo-octanoyl-ACP + acyl carrier protein + CO2 | cytoplasm | 2.3.1.41 | F385_RS04545 and (F385_RS07410 or F385_RS04525) | -
6-methyl-3-oxo-octanoyl-ACPNADP+ oxidoreductase | 6-methyl-3-oxo-octanoyl-ACP + H+ + NADPH <-> 6-methyl-3-hydroxy-octanoyl-ACP + NADP+ | cytoplasm | 1.1.1.100 | F385_RS18805 or F385_RS00880 or F385_RS04535 or F385_RS00080 or F385_RS17850 | -
6-methyl-3-hydroxy-octanoyl-ACP hydro-lyase | 6-methyl-3-hydroxy-octanoyl-ACP -> 6-methyl-trans-oct-2-enoyl-ACP + H2O | cytoplasm | 4.2.1.59 | - | -
6-methyl-trans-oct-2-enoyl-ACPNAD+ oxidoreductase (A-specific) | 6-methyl-trans-oct-2-enoyl-ACP + H+ + NADH -> 6-methyl-octanoyl-ACP + NAD+ | cytoplasm | 1.3.1.9 | F385_RS16345 | -
6-methyl-octanoyl-ACPmalonyl-[acyl-carrier-protein] C-acyltransferase (decarboxylating) | 6-methyl-octanoyl-ACP + H+ + Malonyl-[acyl-carrier protein] -> 8-methyl-3-oxo-decanoyl-ACP + acyl carrier protein + CO2 | cytoplasm | 2.3.1.41 | (F385_RS07410 or F385_RS04525) and F385_RS04545 | -
8-methyl-3-oxo-decanoyl-ACPNADP+ oxidoreductase | 8-methyl-3-oxo-decanoyl-ACP + H+ + NADPH <-> 8-methyl-3-hydroxy-decanoyl-ACP + NADP+ | cytoplasm | 1.1.1.100 | F385_RS00880 or F385_RS18805 or F385_RS04535 or F385_RS17850 or F385_RS00080 | -
8-methyl-3-hydroxy-decanoyl-ACP hydro-lyase | 8-methyl-3-hydroxy-decanoyl-ACP -> 8-methyl-trans-dec-2-enoyl-ACP + H2O | cytoplasm | 4.2.1.59 | - | -
8-methyl-trans-dec-2-enoyl-ACPNAD+ oxidoreductase (A-specific) | 8-methyl-trans-dec-2-enoyl-ACP + H+ + NADH -> 8-methyl-decanoyl-ACP + NAD+ | cytoplasm | 1.3.1.9 | F385_RS16345 | -
8-methyl-decanoyl-ACPmalonyl-[acyl-carrier-protein] C-acyltransferase (decarboxylating) | 8-methyl-decanoyl-ACP + H+ + Malonyl-[acyl-carrier protein] -> 10-methyl-3-oxo-dodecanoyl-ACP + acyl carrier protein + CO2 | cytoplasm | 2.3.1.41 | (F385_RS04525 or F385_RS07410) and F385_RS04545 | -
10-methyl-3-oxo-dodecanoyl-ACPNADP+ oxidoreductase | 10-methyl-3-oxo-dodecanoyl-ACP + H+ + NADPH <-> 10-methyl-3-hydroxy-dodecanoyl-ACP + NADP+ | cytoplasm | 1.1.1.100 | F385_RS04535 or F385_RS17850 or F385_RS00080 or F385_RS18805 or F385_RS00880 | -
10-methyl-3-hydroxy-dodecanoyl-ACP hydro-lyase | 10-methyl-3-hydroxy-dodecanoyl-ACP -> 10-methyl-trans-dodec-2-enoyl-ACP + H2O | cytoplasm | 4.2.1.59 | - | -
10-methyl-trans-dodec-2-enoyl-ACPNAD+ oxidoreductase (A-specific) | 10-methyl-trans-dodec-2-enoyl-ACP + H+ + NADH -> 10-methyl-dodecanoyl-ACP + NAD+ | cytoplasm | 1.3.1.9 | F385_RS16345 | -
10-methyl-dodecanoyl-ACPmalonyl-[acyl-carrier-protein] C-acyltransferase (decarboxylating) | 10-methyl-dodecanoyl-ACP + H+ + Malonyl-[acyl-carrier protein] -> 12-methyl-3-oxo-tetra-decanoyl-ACP + acyl carrier protein + CO2 | cytoplasm | 2.3.1.41 | (F385_RS04525 or F385_RS07410) and F385_RS04545 | -
12-methyl-3-oxo-tetra-decanoyl-ACPNADP+ oxidoreductase | 12-methyl-3-oxo-tetra-decanoyl-ACP + H+ + NADPH <-> 12-methyl-3-hydroxy-tetra-decanoyl-ACP + NADP+ | cytoplasm | 1.1.1.100 | F385_RS18805 or F385_RS00880 or F385_RS17850 or F385_RS00080 or F385_RS04535 | -
12-methyl-3-hydroxy-tetra-decanoyl-ACP hydro-lyase | 12-methyl-3-hydroxy-tetra-decanoyl-ACP -> 12-methyl-trans-tetra-dec-2-enoyl-ACP + H2O | cytoplasm | 4.2.1.59 | - | -
12-methyl-trans-tetra-dec-2-enoyl-ACPNAD+ oxidoreductase (A-specific) | 12-methyl-trans-tetra-dec-2-enoyl-ACP + H+ + NADH -> 12-methyl-tetra-decanoyl-ACP + NAD+ | cytoplasm | 1.3.1.9 | F385_RS16345 | -
12-methyl-tetra-decanoyl-ACPmalonyl-[acyl-carrier-protein] C-acyltransferase (decarboxylating) | 12-methyl-tetra-decanoyl-ACP + H+ + Malonyl-[acyl-carrier protein] -> 14-methyl-3-oxo-hexa-decanoyl-ACP + acyl carrier protein + CO2 | cytoplasm | 2.3.1.41 | F385_RS04545 and (F385_RS07410 or F385_RS04525) | -
14-methyl-3-oxo-hexa-decanoyl-ACPNADP+ oxidoreductase | 14-methyl-3-oxo-hexa-decanoyl-ACP + H+ + NADPH <-> 14-methyl-3-hydroxy-hexa-decanoyl-ACP + NADP+ | cytoplasm | 1.1.1.100 | F385_RS18805 or F385_RS00880 or F385_RS04535 or F385_RS00080 or F385_RS17850 | -
14-methyl-3-hydroxy-hexa-decanoyl-ACP hydro-lyase | 14-methyl-3-hydroxy-hexa-decanoyl-ACP -> 14-methyl-trans-hexa-dec-2-enoyl-ACP + H2O | cytoplasm | 4.2.1.59 | - | -
14-methyl-trans-hexa-dec-2-enoyl-ACPNAD+ oxidoreductase (A-specific) | 14-methyl-trans-hexa-dec-2-enoyl-ACP + H+ + NADH -> 14-methyl-hexa-decanoyl-ACP + NAD+ | cytoplasm | 1.3.1.9 | F385_RS16345 | -
enoyl-[acyl-carrier-protein] reductase (NADH) (n-C10:0) | H+ + NADH + trans-Dec-2-enoyl-[acyl-carrier protein] -> Decanoyl-ACP (n-C10:0ACP) + NAD+ | cytoplasm | 1.3.1.9 | F385_RS16345 | -
3-oxoacyl-[acyl-carrier-protein] synthase (n-C12:0) | Decanoyl-ACP (n-C10:0ACP) + H+ + Malonyl-[acyl-carrier protein] -> 3-Oxododecanoyl-[acyl-carrier protein] + acyl carrier protein + CO2 | cytoplasm | 2.3.1.41 | (F385_RS04545 and (F385_RS07410 or F385_RS04525)) or F385_RS17750 | -
3-oxoacyl-[acyl-carrier-protein] reductase (n-C12:0) | 3-Oxododecanoyl-[acyl-carrier protein] + H+ + NADPH <-> (R)-3-Hydroxydodecanoyl-[acyl-carrier protein] + NADP+ | cytoplasm | 1.1.1.100 | F385_RS04535 or F385_RS17850 or F385_RS00080 or F385_RS18805 or F385_RS00880 | -
10-methyl-trans-undec-2-enoyl-ACPNAD+ oxidoreductase (A-specific) | 10-methyl-trans-undec-2-enoyl-ACP + H+ + NADH -> 10-methyl-undecanoyl-ACP + NAD+ | cytoplasm | 1.3.1.9 | F385_RS16345 | -
10-methyl-undecanoyl-ACPmalonyl-[acyl-carrier-protein] C-acyltransferase (decarboxylating) | 10-methyl-undecanoyl-ACP + H+ + Malonyl-[acyl-carrier protein] -> 12-methyl-3-oxo-tridecanoyl-ACP + acyl carrier protein + CO2 | cytoplasm | 2.3.1.41 | (F385_RS04525 or F385_RS07410) and F385_RS04545 | -
12-methyl-3-oxo-tridecanoyl-ACPNADP+ oxidoreductase | 12-methyl-3-oxo-tridecanoyl-ACP + H+ + NADPH <-> 12-methyl-3-hydroxy-tridecanoyl-ACP + NADP+ | cytoplasm | 1.1.1.100 | F385_RS00880 or F385_RS18805 or F385_RS00080 or F385_RS17850 or F385_RS04535 | -
enoyl-[acyl-carrier-protein] reductase (NADH) (n-C12:0) | H+ + NADH + trans-Dodec-2-enoyl-[acyl-carrier protein] -> Dodecanoyl-ACP (n-C12:0ACP) + NAD+ | cytoplasm | 1.3.1.9 | F385_RS16345 | -
12-methyl-trans-tridec-2-enoyl-ACPNAD+ oxidoreductase (A-specific) | 12-methyl-trans-tridec-2-enoyl-ACP + H+ + NADH -> 12-methyl-tridecanoyl-ACP + NAD+ | cytoplasm | 1.3.1.9 | F385_RS16345 | -
12-methyl-tridecanoyl-ACPmalonyl-[acyl-carrier-protein] C-acyltransferase (decarboxylating) | 12-methyl-tridecanoyl-ACP + H+ + Malonyl-[acyl-carrier protein] -> 14-methyl-3-oxo-pentadecanoyl-ACP + acyl carrier protein + CO2 | cytoplasm | 2.3.1.41 | F385_RS04545 and (F385_RS07410 or F385_RS04525) | -
14-methyl-3-oxo-pentadecanoyl-ACPNADP+ oxidoreductase | 14-methyl-3-oxo-pentadecanoyl-ACP + H+ + NADPH <-> 14-methyl-3-hydroxy-pentadecanoyl-ACP + NADP+ | cytoplasm | 1.1.1.100 | F385_RS18805 or F385_RS00880 or F385_RS00080 or F385_RS17850 or F385_RS04535 | -
enoyl-[acyl-carrier-protein] reductase (NADH) (n-C14:0) | H+ + NADH + trans-Tetradec-2-enoyl-[acyl-carrier protein] -> Myristoyl-ACP (n-C14:0ACP) + NAD+ | cytoplasm | 1.3.1.9 | F385_RS16345 | -
3-oxoacyl-[acyl-carrier-protein] synthase (n-C16:0) | H+ + Malonyl-[acyl-carrier protein] + Myristoyl-ACP (n-C14:0ACP) -> 3-Oxohexadecanoyl-[acyl-carrier protein] + acyl carrier protein + CO2 | cytoplasm | 2.3.1.41 | (F385_RS04545 and (F385_RS07410 or F385_RS04525)) or F385_RS17750 | -
3-oxoacyl-[acyl-carrier-protein] reductase (n-C16:0) | 3-Oxohexadecanoyl-[acyl-carrier protein] + H+ + NADPH <-> R-3-hydroxypalmitoyl-[acyl-carrier protein] + NADP+ | cytoplasm | 1.1.1.100 | F385_RS00880 or F385_RS18805 or F385_RS04535 or F385_RS00080 or F385_RS17850 | -
14-methyl-trans-pentadec-2-enoyl-ACPNAD+ oxidoreductase (A-specific) | 14-methyl-trans-pentadec-2-enoyl-ACP + H+ + NADH -> 14-methyl-pentadecanoyl-ACP + NAD+ | cytoplasm | 1.3.1.9 | F385_RS16345 | -
enoyl-[acyl-carrier-protein] reductase (NADH) (n-C16:0) | H+ + NADH + trans-Hexadec-2-enoyl-[acyl-carrier protein] -> NAD+ + Palmitoyl-ACP (n-C16:0ACP) | cytoplasm | 1.3.1.9 | F385_RS16345 | -
3-oxoacyl-[acyl-carrier-protein] synthase (n-C18:0) | H+ + Malonyl-[acyl-carrier protein] + Palmitoyl-ACP (n-C16:0ACP) -> 3-Oxooctadecanoyl-[acyl-carrier protein] + acyl carrier protein + CO2 | cytoplasm | 2.3.1.41 | F385_RS04545 and (F385_RS07410 or F385_RS04525) | -
3-oxoacyl-[acyl-carrier-protein] reductase (n-C18:0) | 3-Oxooctadecanoyl-[acyl-carrier protein] + H+ + NADPH <-> (R)-3-Hydroxyoctadecanoyl-[acyl-carrier protein] + NADP+ | cytoplasm | 1.1.1.100 | F385_RS00880 or F385_RS18805 or F385_RS17850 or F385_RS00080 or F385_RS04535 | -
enoyl-[acyl-carrier-protein] reductase (NADH) (n-C18:0) | H+ + NADH + trans-octadec-2-enoyl-[acyl-carrier protein] -> NAD+ + Octadecanoyl-ACP (n-C18:0ACP) | cytoplasm | 1.3.1.9 | F385_RS16345 | -
enoyl-[acyl-carrier-protein] reductase (NADH) (n-C4:0) | But-2-enoyl-[acyl-carrier protein] + H+ + NADH -> Butyryl-ACP (n-C4:0ACP) + NAD+ | cytoplasm | 1.3.1.9 | F385_RS16345 | -
3-oxoacyl-[acyl-carrier-protein] synthase (n-C6:0) | Butyryl-ACP (n-C4:0ACP) + H+ + Malonyl-[acyl-carrier protein] -> 3-Oxohexanoyl-[acyl-carrier protein] + acyl carrier protein + CO2 | cytoplasm | 2.3.1.41 | (F385_RS04545 and (F385_RS07410 or F385_RS04525)) or F385_RS17750 | -
3-oxoacyl-[acyl-carrier-protein] reductase (n-C6:0) | 3-Oxohexanoyl-[acyl-carrier protein] + H+ + NADPH <-> (R)-3-Hydroxyhexanoyl-[acyl-carrier protein] + NADP+ | cytoplasm | 1.1.1.100 | F385_RS04535 or F385_RS00080 or F385_RS17850 or F385_RS18805 or F385_RS00880 | -
4-methyl-trans-pent-2-enoyl-ACPNAD+ oxidoreductase (A-specific) | 4-methyl-trans-pent-2-enoyl-ACP + H+ + NADH -> 4-methyl-pentanoyl-ACP + NAD+ | cytoplasm | 1.3.1.9 | F385_RS16345 | -
4-methyl-pentanoyl-ACPmalonyl-[acyl-carrier-protein] C-acyltransferase (decarboxylating) | 4-methyl-pentanoyl-ACP + H+ + Malonyl-[acyl-carrier protein] -> 6-methyl-3-oxo-heptanoyl-ACP + acyl carrier protein + CO2 | cytoplasm | 2.3.1.41 | F385_RS04545 and (F385_RS07410 or F385_RS04525) | -
6-methyl-3-oxo-heptanoyl-ACPNADP+ oxidoreductase | 6-methyl-3-oxo-heptanoyl-ACP + H+ + NADPH <-> 6-methyl-3-hydroxy-heptanoyl-ACP + NADP+ | cytoplasm | 1.1.1.100 | F385_RS00080 or F385_RS17850 or F385_RS04535 or F385_RS00880 or F385_RS18805 | -
enoyl-[acyl-carrier-protein] reductase (NADH) (n-C6:0) | H+ + NADH + trans-Hex-2-enoyl-[acyl-carrier protein] -> Hexanoyl-ACP (n-C6:0ACP) + NAD+ | cytoplasm | 1.3.1.9 | F385_RS16345 | -
3-oxoacyl-[acyl-carrier-protein] synthase (n-C8:0) | H+ + Hexanoyl-ACP (n-C6:0ACP) + Malonyl-[acyl-carrier protein] -> 3-Oxooctanoyl-[acyl-carrier protein] + acyl carrier protein + CO2 | cytoplasm | 2.3.1.41 | (F385_RS04545 and (F385_RS07410 or F385_RS04525)) or F385_RS17750 | -
3-oxoacyl-[acyl-carrier-protein] reductase (n-C8:0) | 3-Oxooctanoyl-[acyl-carrier protein] + H+ + NADPH <-> (R)-3-Hydroxyoctanoyl-[acyl-carrier protein] + NADP+ | cytoplasm | 1.1.1.100 | F385_RS04535 or F385_RS17850 or F385_RS00080 or F385_RS00880 or F385_RS18805 | -
6-methyl-trans-hept-2-enoyl-ACPNAD+ oxidoreductase (A-specific) | 6-methyl-trans-hept-2-enoyl-ACP + H+ + NADH -> 6-methyl-heptanoyl-ACP + NAD+ | cytoplasm | 1.3.1.9 | F385_RS16345 | -
6-methyl-heptanoyl-ACPmalonyl-[acyl-carrier-protein] C-acyltransferase (decarboxylating) | 6-methyl-heptanoyl-ACP + H+ + Malonyl-[acyl-carrier protein] -> 8-methyl-3-oxo-nonanoyl-ACP + acyl carrier protein + CO2 | cytoplasm | 2.3.1.41 | (F385_RS07410 or F385_RS04525) and F385_RS04545 | -
8-methyl-3-oxo-nonanoyl-ACPNADP+ oxidoreductase | 8-methyl-3-oxo-nonanoyl-ACP + H+ + NADPH <-> 8-methyl-3-hydroxy-nonanoyl-ACP + NADP+ | cytoplasm | 1.1.1.100 | F385_RS18805 or F385_RS00880 or F385_RS04535 or F385_RS00080 or F385_RS17850 | -
enoyl-[acyl-carrier-protein] reductase (NADH) (n-C8:0) | H+ + NADH + trans-Oct-2-enoyl-[acyl-carrier protein] -> NAD+ + Octanoyl-ACP (n-C8:0ACP) | cytoplasm | 1.3.1.9 | F385_RS16345 | -
3-oxoacyl-[acyl-carrier-protein] synthase (n-C10:0) | H+ + Malonyl-[acyl-carrier protein] + Octanoyl-ACP (n-C8:0ACP) -> 3-Oxodecanoyl-[acyl-carrier protein] + acyl carrier protein + CO2 | cytoplasm | 2.3.1.41 | (F385_RS04545 and (F385_RS04525 or F385_RS07410)) or F385_RS17750 | -
3-oxoacyl-[acyl-carrier-protein] reductase (n-C10:0) | 3-Oxodecanoyl-[acyl-carrier protein] + H+ + NADPH <-> (R)-3-Hydroxydecanoyl-[acyl-carrier protein] + NADP+ | cytoplasm | 1.1.1.100 | F385_RS04535 or F385_RS00080 or F385_RS17850 or F385_RS00880 or F385_RS18805 | -
8-methyl-trans-non-2-enoyl-ACPNAD+ oxidoreductase (A-specific) | 8-methyl-trans-non-2-enoyl-ACP + H+ + NADH -> 8-methyl-nonanoyl-ACP + NAD+ | cytoplasm | 1.3.1.9 | F385_RS16345 | -
8-methyl-nonanoyl-ACPmalonyl-[acyl-carrier-protein] C-acyltransferase (decarboxylating) | 8-methyl-nonanoyl-ACP + H+ + Malonyl-[acyl-carrier protein] -> 10-methyl-3-oxo-undecanoyl-ACP + acyl carrier protein + CO2 | cytoplasm | 2.3.1.41 | (F385_RS07410 or F385_RS04525) and F385_RS04545 | -
10-methyl-3-oxo-undecanoyl-ACPNADP+ oxidoreductase | 10-methyl-3-oxo-undecanoyl-ACP + H+ + NADPH <-> 10-methyl-3-hydroxy-undecanoyl-ACP + NADP+ | cytoplasm | 1.1.1.100 | F385_RS18805 or F385_RS00880 or F385_RS00080 or F385_RS17850 or F385_RS04535 | -
3-hydroxyacyl-CoA dehydratase (3-hydroxyisobutyryl-CoA) | 2-Methylprop-2-enoyl-CoA + H2O -> (S)-3-Hydroxyisobutyryl-CoA | cytoplasm | 4.2.1.17 | F385_RS05470 or F385_RS17800 | -
2-Methylprop-2-enoyl-CoA (2-Methylbut-2-enoyl-CoA) | 2-methylcrotonoyl-CoA(4-) + H2O <-> (2S,3S)-3-hydroxy-2-methylbutanoyl-CoA(4-) | cytoplasm | 4.2.1.17 | F385_RS05470 or F385_RS17800 | -
3-hydroxyacyl-CoA dehydrogenase (2-Methylacetoacetyl-CoA) | (2S,3S)-3-hydroxy-2-methylbutanoyl-CoA(4-) + NAD+ <-> 2-methylacetoacetyl-CoA(4-) + H+ + NADH | cytoplasm | 1.1.1.35 | (F385_RS17800 or F385_RS05470) and unknown gene | -
Fatty-Acid- Coenzyme A Ligase (Tetradecanoate) | ATP + CoA + tetradecanoate (n-C14:0) -> AMP + Diphosphate + Tetradecanoyl-CoA (n-C14:0CoA) | cytoplasm | 6.2.1.3 | F385_RS13305 | -
C160 Fatty Acid Activation | ATP + CoA + Hexadecanoate (n-C16:0) -> AMP + Palmitoyl-CoA (n-C16:0CoA) + Diphosphate | cytoplasm | 6.2.1.3 | F385_RS13305 | -
Fatty-Acid- Coenzyme A Ligase (Hexadecenoate) | ATP + CoA + Hexadecenoate (n-C16:1) <-> AMP + Hexadecenoyl-CoA (n-C16:1CoA) + Diphosphate | cytoplasm | - | F385_RS13305 | -
C180 Fatty Acid Activation | ATP + CoA + octadecanoate (n-C18:0) -> AMP + Diphosphate + Stearoyl-CoA (n-C18:0CoA) | cytoplasm | 6.2.1.3 | F385_RS13305 | -
C181 Fatty Acid Activation | ATP + CoA + octadecenoate (n-C18:1) -> AMP + Octadecenoyl-CoA (n-C18:1CoA) + Diphosphate | cytoplasm | 6.2.1.3 | F385_RS13305 | -
fatty-acid--CoA ligase (ANTEISO15) | ATP + CoA + Fatty acid (Anteiso-C15:0) <-> fa4coa,Anteiso-C15:0 CoA Anteisopentadecanoyl-CoA + AMP + Diphosphate | cytoplasm | 6.2.1.3 | F385_RS13305 | -
fatty-acid--CoA ligase (ANTEISO17) | ATP + CoA + Fatty acid (Anteiso-C17:0) <-> fa12coa,Anteiso-C17:0 CoA Anteisoheptadecanoyl-CoA + AMP + Diphosphate | cytoplasm | 6.2.1.3 | F385_RS13305 | -
fatty-acid--CoA ligase (ISO14) | ATP + CoA + Fatty acid (Iso-C14:0) <-> AMP + fa1coa,Iso-C14:0 CoA Isotetradecanoyl-CoA + Diphosphate | cytoplasm | 6.2.1.3 | F385_RS13305 | -
fatty-acid--CoA ligase (ISO15) | ATP + CoA + Fatty acid (Iso-C15:0) <-> AMP + fa3coa,Iso-C15:0 CoA Isopentadecanoyl-CoA + Diphosphate | cytoplasm | 6.2.1.3 | F385_RS13305 | -
fatty-acid--CoA ligase (ISO16) | ATP + CoA + Fatty acid (iso-C16:0) <-> AMP + fa6coa,Iso-C16:0 CoA Isohexadecanoyl-CoA + Diphosphate | cytoplasm | 6.2.1.3 | F385_RS13305 | -
fatty-acid--CoA ligase (ISO17) | ATP + CoA + Fatty acid (Iso-C17:0) <-> AMP + fa11coa, Iso-C17:0 CoA Isoheptadecanoyl-CoA + Diphosphate | cytoplasm | 6.2.1.3 | F385_RS13305 | -
3-hydroxyacyl-CoA dehydrogenase (acetoacetyl-CoA) | Acetoacetyl-CoA + H+ + NADH <-> (S)-3-hydroxybutanoyl-CoA(4-) + NAD+ | cytoplasm | 1.1.1.35 | unknown gene and (F385_RS17800 or F385_RS05470) | -
3-hydroxyacyl-CoA dehydratase (3-hydroxybutanoyl-CoA) | (S)-3-hydroxybutanoyl-CoA(4-) <-> crotonoyl-CoA(4-) + H2O | cytoplasm | 4.2.1.17 | F385_RS05470 or F385_RS17800 | -
3-hydroxyacyl-CoA dehydrogenase (3-oxohexanoyl-CoA) | 3-Oxohexanoyl-CoA + H+ + NADH <-> (S)-3-Hydroxyhexanoyl-CoA + NAD+ | cytoplasm | 1.1.1.35 | (F385_RS17800 or F385_RS05470) and unknown gene | -
3-hydroxyacyl-CoA dehydrogenase (3-oxooctanoyl-CoA) | 3-Oxooctanoyl-CoA + H+ + NADH <-> (S)-3-Hydroxyoctanoyl-CoA + NAD+ | cytoplasm | 1.1.1.35 | (F385_RS17800 or F385_RS05470) and unknown gene | -
3-hydroxyacyl-CoA dehydratase (3-hydroxyoctanoyl-CoA) | (S)-3-Hydroxyoctanoyl-CoA <-> H2O + trans-Oct-2-enoyl-CoA | cytoplasm | 4.2.1.17 | F385_RS17800 or F385_RS05470 | -
3-hydroxyacyl-CoA dehydrogenase (3-oxodecanoyl-CoA) | 3-Oxodecanoyl-CoA + H+ + NADH <-> (S)-3-Hydroxydecanoyl-CoA + NAD+ | cytoplasm | 1.1.1.35 | unknown gene and (F385_RS17800 or F385_RS05470) | -
3-hydroxyacyl-CoA dehydratase (3-hydroxydecanoyl-CoA) | (S)-3-Hydroxydecanoyl-CoA <-> trans-Dec-2-enoyl-CoA + H2O | cytoplasm | 4.2.1.17 | F385_RS17800 or F385_RS05470 | -
3-hydroxyacyl-CoA dehydrogenase (3-oxododecanoyl-CoA) | 3-Oxododecanoyl-CoA + H+ + NADH <-> (S)-3-Hydroxydodecanoyl-CoA + NAD+ | cytoplasm | 1.1.1.35 | unknown gene and (F385_RS05470 or F385_RS17800) | -
3-hydroxyacyl-CoA dehydratase (3-hydroxydodecanoyl-CoA) | (S)-3-Hydroxydodecanoyl-CoA <-> trans-Dodec-2-enoyl-CoA + H2O | cytoplasm | 4.2.1.17 | F385_RS17800 or F385_RS05470 | -
3-hydroxyacyl-CoA dehydrogenase (3-oxotetradecanoyl-CoA) | 3-Oxotetradecanoyl-CoA + H+ + NADH <-> (S)-3-Hydroxytetradecanoyl-CoA + NAD+ | cytoplasm | 1.1.1.35 | unknown gene and (F385_RS05470 or F385_RS17800) | -
3-hydroxyacyl-CoA dehydratase (3-hydroxytetradecanoyl-CoA) | (S)-3-Hydroxytetradecanoyl-CoA <-> H2O + trans-Tetradec-2-enoyl-CoA | cytoplasm | 4.2.1.17 | F385_RS17800 or F385_RS05470 | -
3-hydroxyacyl-CoA dehydrogenase (3-oxohexadecanoyl-CoA) | 3-oxopalmitoyl-CoA(4-) + H+ + NADH <-> (S)-3-Hydroxyhexadecanoyl-CoA + NAD+ | cytoplasm | 1.1.1.35 | (F385_RS17800 or F385_RS05470) and unknown gene | -
3-hydroxyacyl-CoA dehydratase (3-hydroxyhexadecanoyl-CoA) | (S)-3-Hydroxyhexadecanoyl-CoA <-> H2O + trans-Hexadec-2-enoyl-CoA | cytoplasm | 4.2.1.17 | F385_RS05470 or F385_RS17800 | -
3-hydroxyadipyl-CoA dehydrogenase (NADH) | (3S)-3-Hydroxyadipyl-CoA + NAD+ -> H+ + NADH + 3-Oxoadipyl-CoA | cytoplasm | 1.1.1.35 | unknown gene and (F385_RS05470 or F385_RS17800) | -
beta-ketoacyl-ACP synthase | Acetyl-ACP + H+ + Malonyl-[acyl-carrier protein] -> acyl carrier protein + Acetoacetyl-ACP + CO2 | cytoplasm | 2.3.1.41 | ((F385_RS04525 or F385_RS07410) and F385_RS04545) or F385_RS17750 | -
3-oxoacyl-[acyl-carrier-protein] reductase (n-C4:0) | Acetoacetyl-ACP + H+ + NADPH <-> (3R)-3-Hydroxyacyl-[acyl-carrier protein] + NADP+ | cytoplasm | 1.1.1.100 | F385_RS00880 or F385_RS18805 or F385_RS04535 or F385_RS00080 or F385_RS17850 | -

Genes: F385_RS04535, F385_RS00080, F385_RS17850, F385_RS00880, F385_RS18805, F385_RS04545, F385_RS04525, F385_RS07410, F385_RS17750, F385_RS16345, F385_RS05470, F385_RS17800, F385_RS13305

Subsystem: Fatty acid synthesis